One subsystem of AGORA2 Escherichia coli 95 0941, a genome-scale metabolic model of Escherichia coli 95 0941, version 2.01: 6 reactions and 2 genes.

- Cholate + NAD+ <-> 3alpha,12alpha-Dihydroxy-7-oxo-5beta-cholanate + H+ + NADH in the cytosol. 7-alpha-hydroxysteroid dehydrogenase, no gene assigned.
- Cholate [periplasm] + NAD+ [cytosol] <-> 3alpha,12alpha-Dihydroxy-7-oxo-5beta-cholanate [periplasm] + H+ [cytosol] + NADH [cytosol]. 7-alpha hydroxysteroid dehydrogenase, NAD+ dependent, cholate specific, periplasmatic, no gene assigned.
- chenodeoxycholate [periplasm] + NAD+ [cytosol] <-> 7-Dehydrochenodeoxycholate [periplasm] + H+ [cytosol] + NADH [cytosol]. 7-alpha hydroxysteroid dehydrogenase, NAD+ dependent, chenodeoxycholate specific, periplasmatic, no gene assigned.
- Glycodeoxycholic Acid + H2O -> deoxycholic acid + Glycine + H+ in the periplasm. Glycodeoxycholate hydrolysis by bile salt hydrolase (EC 3.5.1.24), periplasmatic, no gene assigned.
- 3alpha,7alpha,12alpha,24-Tetrahydroxy-5beta-cholestanoyl-CoA + NAD+ <-> 3alpha,7alpha,12alpha-trihydroxy-24-oxo-5beta-cholestan-26-oyl-CoA(4-) + H+ + NADH in the cytosol. rxn03289, encoded by EC950941_RS0118185 or EC950941_RS0103215.
- H2O + Taurodeoxycholic acid -> deoxycholic acid + Taurine in the periplasm. Taurodeoxycholate hydrolysis by bile salt hydrolase (EC 3.5.1.24), periplasmatic, no gene assigned.

Genes: EC950941_RS0118185, EC950941_RS0103215

Subsystem: Bile acid metabolism